Path2Models BMID000000140365: Reactions with no subsystem (part 1 of 6)
Organism: Bacillus halodurans (strain ATCC BAA-125 / DSM 18197 / FERM 7344 / JCM 9153 / C-125)
788 reactions and 612 genes.

reaction | equation | compartment | EC | gene rule | PMID
Cystathionine L-homocysteine-lyase (deaminating) | H2O + cystathionine ⇌ homocysteine zwitterion + NH4(+) + pyruvate | intracellular | 4.4.1.8 | BH1628 or BH3313 | -
MNXR2930_i | H(+) + 2 L-methionine zwitterion ⇌ S-methyl-L-methionine zwitterion + homocysteine zwitterion | intracellular | 2.1.1.10 | MetaCyc_GJC5_1713_MONOMER | -
L-glutamate:ferredoxin oxidoreductase (deaminating) | 3 H(+) + NH4(+) + 2 reduced ferredoxin + 2-oxoglutarate ⇌ 2 oxidized ferredoxin + H2O + L-glutamate | intracellular | 1.4.7.1 | MetaCyc_GJC5_1812_MONOMER | -
MNXR57132_i | H(+) + CO(2) + reduced ferredoxin ⇌ oxidized ferredoxin + H2O + carbon monoxide | intracellular | 1.2.7.4 | - | -
MNXR61853_i | CoA + a [methyl-Co(III) corrinoid Fe-S protein] + carbon monoxide ⇌ acetyl-CoA(4-) + a [Co(I) corrinoid Fe-S protein] | intracellular | 2.3.1.169 | - | -
MNXR20546_i | 5-methyltetrahydrofolate(2-) + a [Co(I) corrinoid Fe-S protein] ⇌ (6S)-5,6,7,8-tetrahydrofolate + a [methyl-Co(III) corrinoid Fe-S protein] | intracellular | 2.1.1.258 | - | -
R09093 | (6R)-5,10-methylenetetrahydrofolate + H2O ⇌ formaldehyde + (6S)-5,6,7,8-tetrahydrofolate | intracellular | - | - | -
methanol:hydrogen-peroxide oxidoreductase | 2 H2O + formaldehyde ⇌ methanol + hydrogen peroxide | intracellular | 1.11.1.21, 1.11.1.6, 1.11.1.7 | BH1306 or BH1980 or BH0906 | -
MNXR21513_i | H(+) + a pimelyl-[acp] + methanol ⇌ a pimelyl-[acp] methyl ester + H2O | intracellular | 3.1.1.85 | - | -
MNXR21512_i | H(+) + an enoylpimelyl-[acp] methyl ester + NADPH ⇌ a pimelyl-[acp] methyl ester + NADP(+) | intracellular | 1.3.1.10 | MetaCyc_GJC5_996_MONOMER or MetaCyc_GJC5_2939_MONOMER | -
MNXR3146_i | H(+) + (S)-2-hydroxy-2-ethyl-3-oxobutanoate + NADPH ⇌ (2R,3R)-2,3-dihydroxy-3-methylpentanoate + NADP(+) | intracellular | 1.1.1.86 | MetaCyc_GJC5_3156_MONOMER | -
MNXR63636_i | H(+) + NADPH + succinyl-CoA ⇌ CoA + 4-oxobutanoate + NADP(+) | intracellular | 1.2.1.76 | MetaCyc_GJC5_1073_MONOMER or MetaCyc_GJC5_3415_MONOMER | -
MNXR23892_i | H(+) + a 3-oxo-cis-vaccenoyl-[acp] + NADPH ⇌ a (R)-3-hydroxy-cis-vaccenoyl-[acp] + NADP(+) | intracellular | 1.1.1.100 | MetaCyc_GJC5_990_MONOMER or MetaCyc_GJC5_1926_MONOMER or MetaCyc_GJC5_2294_MONOMER or MetaCyc_GJC5_2475_MONOMER or MetaCyc_GJC5_3999_MONOMER | -
MNXR23893_i | a (R)-3-hydroxy-cis-vaccenoyl-[acp] ⇌ a cis-vaccen-2-enoyl-[acp] + H2O | intracellular | 4.2.1.59 | - | -
MNXR23894_i | H(+) + a cis-vaccen-2-enoyl-[acp] + NADPH ⇌ a cis-vaccenoyl-[acp] + NADP(+) | intracellular | - | - | -
MNXR37890_i | H(+) + cis-vaccenate + holo-[acyl-carrier protein] ⇌ a cis-vaccenoyl-[acp] + H2O | intracellular | 3.1.2.14 | - | -
MNXR20718_i | an oxidized nitroaromatic compound + NADPH ⇌ a reduced nitroaromatic compound + NADP(+) | intracellular | 1.-.-.- | MetaCyc_GJC5_2320_MONOMER | -
MNXR6836_i | H(+) + D-mannuronate + NADPH ⇌ D-mannonate + NADP(+) | intracellular | 1.1.1.131 | MetaCyc_GJC5_765_MONOMER or MetaCyc_GJC5_1145_MONOMER | -
MNXR37188_i | H(+) + NADH(2-) + keto-D-fructuronate ⇌ D-mannonate + NAD(+) | intracellular | 1.1.1.57 | MetaCyc_GJC5_529_MONOMER | -
2-Propyn-1-al:NAD+ oxidoreductase | H2O + prop-2-ynal + NAD(+) ⇌ 2 H(+) + NADH(2-) + propynoate | intracellular | 1.2.1.3 | BH0539 or BH0681 or BH0865 or BH1005 or BH2010 | -
pyruvate:NAD+ 2-oxidoreductase (CoA-acetylating) | CoA + pyruvate + NAD(+) ⇌ NADH(2-) + CO(2) + acetyl-CoA(4-) | intracellular | 1.2.1.-, 1.2.1.51, 1.2.4.1, 1.8.1.4, 2.3.1.12 | BH0213 or BH0214 or BH0215 or BH0216 or BH0776 or BH0777 or BH0778 or BH0779 or BH1822 or BH1823 or BH1824 or BH1825 or BH2652 or BH2653 or BH2654 or BH2655 or BH2764 or MetaCyc_GJC5_2736_MONOMER | -
Acetyl-CoA:carbon-dioxide ligase (ADP-forming) | acetyl-CoA(4-) + Carboxybiotin-carboxyl-carrier protein ⇌ malonyl-CoA(5-) + Holo-[carboxylase] | intracellular | 6.4.1.2 | BH1132 or BH1133 or BH2787 or BH2788 or BH3165 or BH3166 | -
biotin-carboxyl-carrier-protein:carbon-dioxide ligase (ADP-forming) | ATP + bicarbonate + Holo-[carboxylase] ⇌ Carboxybiotin-carboxyl-carrier protein + ADP + phosphate | intracellular | 6.3.4.14 | BH1132 or BH2787 or BH1133 or BH2788 or BH3165 or BH3166 | -
MNXR61995_i | CoA + 3-oxo-fatty acyl-CoA(4-) ⇌ acetyl-CoA(4-) + a 2,3,4-saturated fatty acyl CoA | intracellular | 2.3.1.16 | MetaCyc_GJC5_3588_MONOMER | -
MNXR61858_i | diphosphate(3-) + AMP + a 2,3,4-saturated fatty acyl CoA ⇌ CoA + ATP + a 2,3,4-saturated fatty acid | intracellular | 6.2.1.3 | MetaCyc_GJC5_2016_MONOMER or MetaCyc_GJC5_2090_MONOMER or MetaCyc_GJC5_3202_MONOMER or MetaCyc_GJC5_3203_MONOMER | -
MNXR64144_i | H2O + fatty aldehyde + NAD(+) ⇌ 2 H(+) + NADH(2-) + a 2,3,4-saturated fatty acid | intracellular | 1.2.1.- | - | -
2-Oxoglutarate dehydrogenase complex | CoA + 2-oxoglutarate + NAD(+) ⇌ NADH(2-) + CO(2) + succinyl-CoA(5-) | intracellular | 1.2.1.52, 1.2.4.2, 1.8.1.4, 2.3.1.61 | BH0216 or BH0779 or BH1825 or BH2205 or BH2206 or BH2373 or BH2374 or BH2652 or BH2764 | -
3-methyl-2-oxobutanoate:[dihydrolipoyllysine-residue (2-methylpropanoyl)transferase] lipoyllysine 2-oxidoreductase (decarboxylating, acceptor-2-methylpropanoylating) | H(+) + 3-methyl-2-oxobutanoate + Enzyme N6-(lipoyl)lysine ⇌ CO(2) + [Dihydrolipoyllysine-residue (2-methylpropanoyl)transferase] S-(2-methylpropanoyl)dihydrolipoyllysine | intracellular | 1.2.4.4 | BH2762 or BH2763 | -
(S)-3-Methyl-2-oxopentanoate:[dihydrolipoyllysine-residue (2-methylpropanoyl)transferase] lipoyllysine 2-oxidoreductase (decarboxylating, acceptor-2-methylpropanoylating) | H(+) + (S)-3-methyl-2-oxovalerate + Enzyme N6-(lipoyl)lysine ⇌ CO(2) + [Dihydrolipoyllysine-residue (2-methylpropanoyl)transferase] S-(2-methylbutanoyl)dihydrolipoyllysine | intracellular | 1.2.4.4 | BH2762 or BH2763 | -
4-methyl-2-oxopentanoate:[dihydrolipoyllysine-residue (2-methylpropanoyl)transferase] lipoyllysine 2-oxidoreductase (decarboxylating, acceptor-2-methylpropanoylating) | H(+) + 4-methyl-2-oxopentanoate + Enzyme N6-(lipoyl)lysine ⇌ CO(2) + [Dihydrolipoyllysine-residue (2-methylpropanoyl)transferase] S-(3-methylbutanoyl)dihydrolipoyllysine | intracellular | 1.2.4.4 | BH2762 or BH2763 | -
2-oxoglutarate:[dihydrolipoyllysine-residue succinyltransferase]-lipoyllysine 2-oxidoreductase (decarboxylating, acceptor-succinylating) | 2 H(+) + 2-oxoglutarate + Enzyme N6-(lipoyl)lysine ⇌ CO(2) + [Dihydrolipoyllysine-residue succinyltransferase] S-succinyldihydrolipoyllysine | intracellular | 1.2.4.2 | BH0216 or BH0779 or BH1825 or BH2205 or BH2206 or BH2373 or BH2374 or BH2652 or BH2764 | -
RXN-13158.c | NAD(+) + (2R,3S)-3-isopropylmalate(2-) ⇌ NADH(2-) + CO(2) + 4-methyl-2-oxopentanoate | intracellular | 1.1.1.85 | BH3057 or MetaCyc_GJC5_3154_MONOMER | -
MNXR37414_i | H(+) + a pimelyl-[acp] + L-alanine zwitterion ⇌ 8-amino-7-oxononanoic acid zwitterion + CO(2) + holo-[acyl-carrier protein] | intracellular | 2.3.1.47 | MetaCyc_GJC5_4010_MONOMER | -
MNXR37882_i | CO(2) + a 3-oxo-decanoyl-[acp] + holo-[acyl-carrier protein] ⇌ an octanoyl-[acp] + a malonyl-[acp] | intracellular | 2.3.1.41 | MetaCyc_GJC5_822_MONOMER or MetaCyc_GJC5_1924_MONOMER or MetaCyc_GJC5_1928_MONOMER or MetaCyc_GJC5_2979_MONOMER | -
MNXR63989_i | an octanoyl-[acp] + lipoylprotein ⇌ a [lipoyl-carrier protein] N6-octanoyl-L-lysine + holo-[acyl-carrier protein] | intracellular | 2.3.1.181 | - | -
MNXR63877_i | ATP + octanoate + lipoylprotein ⇌ diphosphate(3-) + AMP + a [lipoyl-carrier protein] N6-octanoyl-L-lysine | intracellular | - | MetaCyc_GJC5_741_MONOMER or MetaCyc_GJC5_2898_MONOMER | -
MNXR63990_i | 2 5'-deoxyadenosine + 2 L-methionine zwitterion + a [lipoyl-carrier protein] N6-lipoyl-L-lysine ⇌ 2 S-adenosyl-L-methionine + a [lipoyl-carrier protein] N6-octanoyl-L-lysine + 2 hydrogen sulfide | intracellular | 2.8.1.8 | MetaCyc_GJC5_3536_MONOMER | -
MNXR49860_i | H(+) + S-adenosyl-L-homocysteine + 5'-deoxyadenosine + L-methionine zwitterion + an unsulfurated sulfur acceptor + 2-methylthio-N-6-isopentyl adenosine-37 tRNA ⇌ 2 S-adenosyl-L-methionine + N-6-isopentyl adenosine-37 tRNA + S-sulfanyl-[acceptor] | intracellular | 2.8.1.- | MetaCyc_GJC5_2456_MONOMER | -
MNXR49040_i | H(+) + biotin + 2 5'-deoxyadenosine + 2 L-methionine zwitterion + an unsulfurated sulfur acceptor ⇌ dethiobiotin(1-) + 2 S-adenosyl-L-methionine + S-sulfanyl-[acceptor] | intracellular | 2.8.1.6 | MetaCyc_GJC5_1832_MONOMER | -
MNXR49698_i | S-adenosyl-L-homocysteine + a methylated methyl acceptor ⇌ S-adenosyl-L-methionine + a demethylated methyl acceptor | intracellular | 2.1.1.- | - | -
MNXR710_i | H(+) + S-adenosyl-L-homocysteine + menaquinol-8 ⇌ S-adenosyl-L-methionine + 2-demethylmenaquinol-8 | intracellular | 2.1.1.163 | MetaCyc_GJC5_1733_MONOMER | -
MNXR24120_i | 2 H(+) + an epoxyqueuosine34 in tRNA + adenine + L-methionine zwitterion ⇌ a 7-aminomethyl-7-deazaguanosine34 in tRNA + S-adenosyl-L-methionine | intracellular | 2.4.99.17 | MetaCyc_GJC5_1305_MONOMER or MetaCyc_GJC5_2295_MONOMER | -
MNXR63854_i | 7-ammoniomethyl-7-deazaguanine + a guanine34 in tRNA ⇌ a 7-aminomethyl-7-deazaguanosine34 in tRNA + guanine | intracellular | 2.4.2.29 | MetaCyc_GJC5_1306_MONOMER | -
MNXR24172_i | H2O + guanosine ⇌ aldehydo-D-ribose + guanine | intracellular | 3.2.2.1 | - | -
MNXR62118_i | H(+) + ADP + D-ribose 5-phosphate ⇌ aldehydo-D-ribose + ATP | intracellular | 2.7.1.15 | MetaCyc_GJC5_3831_MONOMER | -
MNXR24255_i | beta-D-ribose ⇌ aldehydo-D-ribose | intracellular | - | - | -
MNXR5507_i | H2O + cytidine ⇌ aldehydo-D-ribose + cytosine | intracellular | 3.2.2.- | - | -
MNXR6175_i | H2O + uridine ⇌ uracil + aldehydo-D-ribose | intracellular | 3.2.2.3 | MetaCyc_GJC5_454_MONOMER | -
MNXR20082_i | H2O + adenosine ⇌ adenine + aldehydo-D-ribose | intracellular | 3.2.2.7 | MetaCyc_GJC5_454_MONOMER | -
MNXR22786_i | H(+) + ribose-1-arsenate + dihydrolipoate ⇌ lipoate + aldehydo-D-ribose + arsenite(1-) | intracellular | - | MetaCyc_GJC5_3095_MONOMER or MetaCyc_GJC5_3586_MONOMER | -
MNXR24028_i | H2O + arsenite(1-) + an oxidized glutaredoxin ⇌ a reduced glutaredoxin + arsenate(2-) | intracellular | 1.20.4.1 | MetaCyc_GJC5_3095_MONOMER or MetaCyc_GJC5_3586_MONOMER | -
MNXR37677_i | purine ribonucleoside + arsenate(2-) ⇌ ribose-1-arsenate + purine nucleobase | intracellular | 2.4.2.1 | MetaCyc_GJC5_1614_MONOMER or MetaCyc_GJC5_1615_MONOMER | -
RXN-14029 | a purine 2'-deoxyribonucleoside: + phosphate ⇌ purine nucleobase + 2-deoxy-alpha-D-ribose 1-phosphate(2-) | intracellular | - | MetaCyc_GJC5_1614_MONOMER or MetaCyc_GJC5_1615_MONOMER | -
MNXR37237_i | purine ribonucleoside + phosphate ⇌ alpha-D-ribose 1-phosphate(2-) + purine nucleobase | intracellular | 2.4.2.1 | MetaCyc_GJC5_1614_MONOMER or MetaCyc_GJC5_1615_MONOMER | -
MNXR62083_i | H(+) + pyrimidine nucleoside + phosphate ⇌ alpha-D-ribose 1-phosphate(2-) + pyrimidine nucleobase | intracellular | 2.4.2.2 | MetaCyc_GJC5_1616_MONOMER | -
MNXR62751_i | H2O + a [lipoyl-carrier protein] N6-lipoyl-L-lysine ⇌ lipoate + lipoylprotein | intracellular | 3.5.1.- | - | -
MNXR24114_i | H(+) + an apo glycine-cleavage complex H protein + lipoate + ATP ⇌ diphosphate(3-) + AMP + a [glycine-cleavage complex H protein] N6-lipoyl-L-lysine | intracellular | 2.7.7.63 | MetaCyc_GJC5_741_MONOMER or MetaCyc_GJC5_2898_MONOMER | -
MNXR62752_i | a [lipoyl-carrier protein] N6-lipoyl-L-lysine + glycine cleavage system lipoyl carrier ⇌ a [glycine-cleavage complex H protein] N6-lipoyl-L-lysine + lipoylprotein | intracellular | 2.3.1.200 | - | -
MNXR23378_i | H(+) + NADH(2-) + a [glycine-cleavage complex H protein] N6-lipoyl-L-lysine ⇌ a [glycine-cleavage complex H protein] N6-dihydrolipoyl-L-lysine + NAD(+) | intracellular | 1.8.1.4 | MetaCyc_GJC5_837_MONOMER | -
MNXR20390_i | a [glycine-cleavage complex H protein] N6-aminomethyldihydrolipoyl-L-lysine + (6S)-5,6,7,8-tetrahydrofolate ⇌ a [glycine-cleavage complex H protein] N6-dihydrolipoyl-L-lysine + NH4(+) + (6R)-5,10-methylenetetrahydrofolate | intracellular | 2.1.2.10 | MetaCyc_GJC5_2902_MONOMER | -
MNXR62931_i | H(+) + 2-iminoacetate + H2O ⇌ NH4(+) + glyoxylate | intracellular | 1.4.3.19 | - | -
sarcosine:oxygen oxidoreductase (deaminating) | H2O + sarcosine + dioxygen ⇌ hydrogen peroxide + methylammonium + glyoxylate | intracellular | 1.4.3.19 | MetaCyc_GJC5_1517_MONOMER | -
N-ethylglycine:oxygen oxidoreductase (deaminating) | H2O + N-ethylglycine zwitterion + dioxygen ⇌ hydrogen peroxide + glyoxylate + ethylamine | intracellular | 1.4.3.19 | MetaCyc_GJC5_1517_MONOMER | -
MNXR3074_i | D-threo-isocitrate(3-) ⇌ succinate(2-) + glyoxylate | intracellular | 4.1.3.1 | MetaCyc_GJC5_2761_MONOMER | -
succinate:acceptor oxidoreductase | AH2 + fumarate(2-) ⇌ succinate(2-) + an oxidized electron acceptor | intracellular | 1.3.99.1 | BH3091 or BH3092 or BH3093 or MetaCyc_GJC5_3190_MONOMER or MetaCyc_GJC5_3192_MONOMER | -
NADPH:acceptor oxidoreductase | H(+) + NADPH + an oxidized electron acceptor ⇌ AH2 + NADP(+) | intracellular | 1.6.99.1, 1.6.99.6 | MetaCyc_GJC5_1564_MONOMER | -
MNXR63289_i | H(+) + 2-acetyllactate + an oxidized electron acceptor ⇌ CO(2) + butane-2,3-dione + AH2 | intracellular | - | - | -
MNXR61977_i | 2 H(+) + 3 AH2 + heme b + 3 dioxygen ⇌ Fe(2+) + 3 H2O + biliverdin(2-) + carbon monoxide + 3 an oxidized electron acceptor | intracellular | 1.14.99.3 | MetaCyc_GJC5_3392_MONOMER | -
MNXR57577_i | 3 H(+) + 5'-deoxyadenosine + formate + L-methionine zwitterion + 4-amino-2-methyl-5-phosphonatomethylpyrimidine(2-) + carbon monoxide ⇌ S-adenosyl-L-methionine + 5-amino-1-(5-phosphonato-D-ribosyl)imidazol-3-ium | intracellular | 4.1.99.17 | MetaCyc_GJC5_2017_MONOMER | -
MNXR62389_i | S-adenosyl-L-homocysteine + malonyl-CoA methyl ester ⇌ S-adenosyl-L-methionine + malonyl-CoA | intracellular | 2.1.1.197 | - | -
MNXR63792_i | H(+) + a butyryl-[acp] + malonyl-CoA ⇌ CoA + CO(2) + a 3-oxo-hexanoyl-[acp] | intracellular | 2.3.1.41 | MetaCyc_GJC5_822_MONOMER or MetaCyc_GJC5_1209_MONOMER or MetaCyc_GJC5_1924_MONOMER or MetaCyc_GJC5_1928_MONOMER or MetaCyc_GJC5_2979_MONOMER | -
MNXR37880_i | CO(2) + a 3-oxo-hexanoyl-[acp] + holo-[acyl-carrier protein] ⇌ a butyryl-[acp] + a malonyl-[acp] | intracellular | 2.3.1.41 | MetaCyc_GJC5_822_MONOMER or MetaCyc_GJC5_1924_MONOMER or MetaCyc_GJC5_1928_MONOMER or MetaCyc_GJC5_2979_MONOMER | -
MNXR23948_i | H(+) + NADH(2-) + a crotonyl-[acp] ⇌ a butyryl-[acp] + NAD(+) | intracellular | 1.3.1.9 | - | -
MNXR23862_i | H(+) + NADPH + a crotonyl-[acp] ⇌ NADP(+) + a butyryl-[acp] | intracellular | 1.3.1.39 | MetaCyc_GJC5_1209_MONOMER | -
MNXR64031_i | H(+) + a cis,cis-delta13,25-3-oxo-C44:2-[acp] + NADPH ⇌ a cis,cis-delta13,25-3-hydroxyC44:2-[acp] + NADP(+) | intracellular | 1.1.1.100 | MetaCyc_GJC5_990_MONOMER or MetaCyc_GJC5_1926_MONOMER or MetaCyc_GJC5_2294_MONOMER or MetaCyc_GJC5_2475_MONOMER or MetaCyc_GJC5_3999_MONOMER or MetaCyc_GJC5_2575_MONOMER or MetaCyc_GJC5_3281_MONOMER | -
MNXR64012_i | H(+) + a cis-delta19-3-oxo-C38:1-[acp] + NADPH ⇌ a cis-delta19-3-hydroxyC38:1-[acp] + NADP(+) | intracellular | 1.1.1.100 | MetaCyc_GJC5_990_MONOMER or MetaCyc_GJC5_1926_MONOMER or MetaCyc_GJC5_2294_MONOMER or MetaCyc_GJC5_2475_MONOMER or MetaCyc_GJC5_3999_MONOMER | -
MNXR64043_i | H(+) + a cis-delta21-3-oxo-C40:1-[acp] + NADPH ⇌ a cis-delta21-3-hydroxyC40:1-[acp] + NADP(+) | intracellular | 1.1.1.100 | MetaCyc_GJC5_990_MONOMER or MetaCyc_GJC5_1926_MONOMER or MetaCyc_GJC5_2294_MONOMER or MetaCyc_GJC5_2475_MONOMER or MetaCyc_GJC5_3999_MONOMER | -
MNXR23882_i | H(+) + NADPH + a 3-oxo-palmitoyl-[acp] ⇌ an (R)-3-hydroxypalmitoyl-[acp] + NADP(+) | intracellular | 1.1.1.100 | MetaCyc_GJC5_990_MONOMER or MetaCyc_GJC5_1926_MONOMER or MetaCyc_GJC5_2294_MONOMER or MetaCyc_GJC5_2475_MONOMER or MetaCyc_GJC5_3999_MONOMER | -
MNXR20008_i | H2O + a trans hexadecenoyl-[acp] ⇌ an (R)-3-hydroxypalmitoyl-[acp] | intracellular | 4.2.1.59 | - | -
aldehyde:NADP+ oxidoreductase | H2O + aldehyde + NADP(+) ⇌ 2 H(+) + NADPH + fatty acid anion | intracellular | 1.2.1.4, 1.2.1.5 | MetaCyc_GJC5_739_MONOMER or MetaCyc_GJC5_923_MONOMER or MetaCyc_GJC5_1083_MONOMER or MetaCyc_GJC5_2094_MONOMER | -
Acyl-CoA hydrolase | H2O + acyl-CoA ⇌ H(+) + CoA + fatty acid anion | intracellular | 3.1.2.18, 3.1.2.19, 3.1.2.20 | MetaCyc_GJC5_856_MONOMER | -
MNXR63220_i | H2O + fatty aldehyde + NAD(+) ⇌ H(+) + NADH(2-) + fatty acid anion | intracellular | 1.2.1.3 | MetaCyc_GJC5_590_MONOMER | -
MNXR61872_i | H2O + an N-acylated aliphatic-L-amino acid ⇌ fatty acid anion + an aliphatic L-amino acid | intracellular | 3.5.1.14 | MetaCyc_GJC5_1697_MONOMER | -
Carboxylic-ester hydrolase | H(+) + fatty acid anion + a primary alcohol ⇌ carboxylic ester + H2O | intracellular | 3.1.1.1 | MetaCyc_GJC5_2892_MONOMER or MetaCyc_GJC5_3657_MONOMER | -
L-Histidinol:NAD+ oxidoreductase | 3 H(+) + 2 NADH(2-) + L-histidine zwitterion ⇌ L-histidinol(1+) + H2O + 2 NAD(+) | intracellular | 1.1.1.23 | BH3582 or MetaCyc_GJC5_3685_MONOMER | -
MNXR22324_i | H(+) + NADH(2-) + 3,22-dioxochol-4-en-24-oyl-CoA ⇌ NAD(+) + 22-hydroxy-3-oxochol-4-en-24-oyl-CoA | intracellular | 1.1.1.35 | MetaCyc_GJC5_3589_MONOMER | -
MNXR61443_i | H(+) + NADH(2-) + 2-methylacetoacetyl-CoA(4-) ⇌ 2-methyl-3-hydroxybutyryl-CoA + NAD(+) | intracellular | 1.1.1.178 | - | -
MNXR64201_i | H2O + 2-methylbut-2-enoyl-CoA ⇌ 2-methyl-3-hydroxybutyryl-CoA | intracellular | 4.2.1.17 | MetaCyc_GJC5_226_MONOMER or MetaCyc_GJC5_227_MONOMER or MetaCyc_GJC5_232_MONOMER or MetaCyc_GJC5_1933_MONOMER or MetaCyc_GJC5_2666_MONOMER or MetaCyc_GJC5_3927_MONOMER or MetaCyc_GJC5_1213_MONOMER or MetaCyc_GJC5_3200_MONOMER | -
MNXR62429_i | H(+) + NADH(2-) + acetoacetyl-CoA ⇌ (S)-3-hydroxybutanoyl-CoA(4-) + NAD(+) | intracellular | 1.1.1.35 | MetaCyc_GJC5_3589_MONOMER | -
MNXR61626_i | H(+) + NADPH + acetoacetyl-CoA ⇌ (S)-3-hydroxybutanoyl-CoA(4-) + NADP(+) | intracellular | 1.1.1.157 | MetaCyc_GJC5_229_MONOMER or MetaCyc_GJC5_2079_MONOMER or MetaCyc_GJC5_3903_MONOMER | -
NADPH:quinone oxidoreductase | H(+) + a quinone + NADPH ⇌ a quinol + NADP(+) | intracellular | 1.6.5.10, 1.6.5.2 | MetaCyc_GJC5_400_MONOMER or MetaCyc_GJC5_993_MONOMER or MetaCyc_GJC5_1564_MONOMER | -
MNXR37177_i | a quinone + (S)-malate ⇌ a quinol + oxaloacetate | intracellular | 1.1.5.4 | MetaCyc_GJC5_4063_MONOMER | -
citrate oxaloacetate-lyase (forming acetate from the pro-S carboxymethyl group of citrate) | citrate ⇌ acetate + oxaloacetate | intracellular | 4.1.3.6 | BH3160 or BH3924 | -
O3-acetyl-L-serine:thiosulfate 2-amino-2-carboxyethyltransferase (reducing, L-cysteine-forming) | H(+) + thioredoxin + trioxidosulfanidosulfate(1-) + O-acetyl-L-serine zwitterion ⇌ thioredoxin disulfide + acetate + L-cysteine zwitterion + HSO(3)(-) | intracellular | 2.5.1.47, 2.5.1.49, 4.2.99.8 | BH0088 or BH3271 or BH2603 | -
MNXR63622_i | acetate + succinyl-CoA ⇌ acetyl-CoA(4-) + succinate(2-) | intracellular | - | - | -
MNXR63950_i | CoA + 3-oxo-5,6-dehydrosuberyl-CoA ⇌ acetyl-CoA(4-) + 2,3-dehydroadipyl-CoA | intracellular | 2.3.1.16, 2.3.1.n11 | MetaCyc_GJC5_230_MONOMER | -
MNXR63951_i | H2O + 2,3-dehydroadipyl-CoA ⇌ 3-hydroxyadipyl-CoA | intracellular | 4.2.1.17 | MetaCyc_GJC5_226_MONOMER or MetaCyc_GJC5_227_MONOMER or MetaCyc_GJC5_232_MONOMER or MetaCyc_GJC5_1933_MONOMER or MetaCyc_GJC5_2666_MONOMER or MetaCyc_GJC5_3927_MONOMER or MetaCyc_GJC5_1213_MONOMER or MetaCyc_GJC5_3200_MONOMER | -
MNXR63213_i | CoA + 3-oxoadipyl-CoA(5-) ⇌ acetyl-CoA(4-) + succinyl-CoA | intracellular | 2.3.1.174 | MetaCyc_GJC5_230_MONOMER | -
MNXR64187_i | ADP + phosphate + succinyl-CoA ⇌ CoA + succinate(2-) + ATP | intracellular | 6.2.1.5 | MetaCyc_GJC5_2553_MONOMER or MetaCyc_GJC5_2554_MONOMER | -
R02508 | H(+) + succinate(2-) + cystathionine ⇌ L-cysteine zwitterion + O-succinyl-L-homoserinate(1-) | intracellular | 2.5.1.48 | BH0542 or BH1627 or BH1736 | -
MNXR21031_i | (5-hydroxyindol-3-yl)acetaldehyde + L-cysteine zwitterion ⇌ 5-hydroxyindole thiazolidine carboxylate + H2O | intracellular | - | - | -
MNXR20243_i | O-phosphonato-L-homoserine(2-) + L-cysteine zwitterion ⇌ L-cystathionine dizwitterion + phosphate | intracellular | 2.5.1.- | MetaCyc_GJC5_593_MONOMER | -
MNXR49832_i | L-cysteine zwitterion + a [ThiI sulfur-carrier protein]-L-cysteine ⇌ a [ThiI sulfur-carrier protein]-S-sulfanylcysteine + L-alanine zwitterion | intracellular | 2.8.1.7 | MetaCyc_GJC5_1339_MONOMER | -
MNXR24016_i | a ThiI sulfur-carrier protein + AMP + a thiocarboxy-adenylated-[ThiS-Protein] ⇌ a [ThiI sulfur-carrier protein]-S-sulfanylcysteine + a carboxy-adenylated-[ThiS sulfur-carrier protein] | intracellular | - | - | -
MNXR22265_i | AMP + an L-cysteine desulfurase + a thiocarboxy-adenylated-[ThiS-Protein] ⇌ an [L-cysteine desulfurase]-S-sulfanyl-L-cysteine + a carboxy-adenylated-[ThiS sulfur-carrier protein] | intracellular | - | - | -
MNXR24160_i | L-cysteine zwitterion + an L-cysteine desulfurase ⇌ L-alanine zwitterion + an [L-cysteine desulfurase]-S-sulfanyl-L-cysteine | intracellular | 2.8.1.7 | - | -
MNXR24017_i | diphosphate(3-) + a carboxy-adenylated-[ThiS sulfur-carrier protein] ⇌ a ThiS sulfur-carrier protein + ATP | intracellular | 2.7.7.73 | - | -
MNXR24802_i | 2-iminoacetate + 1-deoxy-D-xylulose 5-phosphate(2-) + a thiocarboxy-adenylated-[ThiS-Protein] ⇌ a ThiS sulfur-carrier protein + 2 H2O + (R,Z)- 2-(2-carboxy-4-methylthiazol-5(2H)-ylidene)ethyl phosphate | intracellular | 2.8.1.10 | MetaCyc_GJC5_1516_MONOMER | -
MNXR62641_i | 2 H(+) + 2-Methyl-4-amino-5-hydroxymethylpyrimidine diphosphate + (R,Z)- 2-(2-carboxy-4-methylthiazol-5(2H)-ylidene)ethyl phosphate ⇌ diphosphate(3-) + CO(2) + thiamine(1+) monophosphate(2-) | intracellular | 2.5.1.3 | MetaCyc_GJC5_1514_MONOMER | -
MNXR24531_i | CoA + CO(2) + a 3-oxo-behenoyl-[acp] ⇌ icosanoyl-CoA(4-) + a malonyl-[acp] | intracellular | 2.3.1.41 | MetaCyc_GJC5_2978_MONOMER or MetaCyc_GJC5_822_MONOMER or MetaCyc_GJC5_1924_MONOMER or MetaCyc_GJC5_1928_MONOMER or MetaCyc_GJC5_2979_MONOMER | -
MNXR37883_i | CO(2) + a 3-oxo-dodecanoyl-[acp] + holo-[acyl-carrier protein] ⇌ a decanoyl-[acp] + a malonyl-[acp] | intracellular | 2.3.1.41 | MetaCyc_GJC5_822_MONOMER or MetaCyc_GJC5_1924_MONOMER or MetaCyc_GJC5_1928_MONOMER or MetaCyc_GJC5_2979_MONOMER | -
MNXR63795_i | H(+) + a decanoyl-[acp] + malonyl-CoA ⇌ CoA + CO(2) + a 3-oxo-dodecanoyl-[acp] | intracellular | 2.3.1.41 | MetaCyc_GJC5_822_MONOMER or MetaCyc_GJC5_1209_MONOMER or MetaCyc_GJC5_1924_MONOMER or MetaCyc_GJC5_1928_MONOMER or MetaCyc_GJC5_2979_MONOMER | -
MNXR23874_i | H(+) + NADPH + a 3-oxo-dodecanoyl-[acp] ⇌ a (R)-3-hydroxydodecanoyl-[acp] + NADP(+) | intracellular | 1.1.1.100 | MetaCyc_GJC5_990_MONOMER or MetaCyc_GJC5_1926_MONOMER or MetaCyc_GJC5_2294_MONOMER or MetaCyc_GJC5_2475_MONOMER or MetaCyc_GJC5_3999_MONOMER | -
MNXR23875_i | H2O + a trans dodec-2-enoyl-[acp] ⇌ a (R)-3-hydroxydodecanoyl-[acp] | intracellular | 4.2.1.59 | - | -
MNXR64021_i | H(+) + a cis-delta11-3-oxo-C30:1-[acp] + NADPH ⇌ a cis-delta11-3-hydroxyC30:1-[acp] + NADP(+) | intracellular | 1.1.1.100 | MetaCyc_GJC5_990_MONOMER or MetaCyc_GJC5_1926_MONOMER or MetaCyc_GJC5_2294_MONOMER or MetaCyc_GJC5_2475_MONOMER or MetaCyc_GJC5_3999_MONOMER | -
MNXR64035_i | H(+) + a cis-delta9-3-oxo-C28:1-[acp] + NADPH ⇌ a cis-delta9-3-hydroxyC28:1-[acp] + NADP(+) | intracellular | 1.1.1.100 | MetaCyc_GJC5_990_MONOMER or MetaCyc_GJC5_1926_MONOMER or MetaCyc_GJC5_2294_MONOMER or MetaCyc_GJC5_2475_MONOMER or MetaCyc_GJC5_3999_MONOMER | -
MNXR62759_i | H(+) + NADPH + 5-dehydro-4-deoxy-D-glucuronate ⇌ 2-dehydro-3-deoxy-D-gluconate + NADP(+) | intracellular | - | - | -
MNXR62581_i | H(+) + plastoquinone-9 + NADPH ⇌ plastoquinol-9 + NADP(+) | intracellular | 1.6.5.2 | - | -
nitric oxide, NADPH2:oxygen oxidoreductase | H(+) + 2 nitrate + NADP(+) ⇌ 2 nitric oxide + 2 dioxygen + NADPH | intracellular | 1.14.12.17 | MetaCyc_GJC5_1136_MONOMER | -
MNXR22215_i | 2 Fe(2+) + 2 dioxygen ⇌ 2 Fe(3+) + 2 superoxide | intracellular | - | - | -
MNXR62621_i | H(+) + Fe(2+) + hydrogen peroxide ⇌ Fe(3+) + H2O + hydroxyl | intracellular | - | - | -
MNXR62372_i | H(+) + 8-oxo-dGTP ⇌ dGTP(3-) + hydroxyl | intracellular | - | - | -
MNXR62371_i | H(+) + 8-oxo-GTP ⇌ GTP + hydroxyl | intracellular | - | - | -
MNXR24366_i | H2O + dGTP(3-) + an oxidized flavodoxin ⇌ a reduced flavodoxin + GTP | intracellular | - | - | -
RXN-13837 | 7-oxoheptanoyl-[acyl-carrier-protein]: + an oxidized flavodoxin + H2O ⇌ a pimelyl-[acp] + a reduced flavodoxin + H(+) | intracellular | - | - | -
RXN-13834 | acyl-[acyl-carrier protein] + 2 a reduced flavodoxin + 3 dioxygen ⇌ a pimelyl-[acp] + an n-alkanal + 2 an oxidized flavodoxin + 3 H2O + H(+) | intracellular | - | - | -
RXN-13991 | a 7,8-dihydroxy-long-chain acyl-[acp]: + dioxygen + a reduced flavodoxin ⇌ 7-oxoheptanoyl-[acyl-carrier-protein]: + an n-alkanal + 2 H2O + an oxidized flavodoxin | intracellular | - | - | -
RXN-13836 | a 7-hydroxy-long-chain acyl-[acp]: + a reduced flavodoxin + dioxygen ⇌ a 7,8-dihydroxy-long-chain acyl-[acp]: + an oxidized flavodoxin + H2O | intracellular | - | - | -
RXN-13835 | acyl-[acyl-carrier protein] + a reduced flavodoxin + dioxygen ⇌ a 7-hydroxy-long-chain acyl-[acp]: + an oxidized flavodoxin + H2O | intracellular | - | - | -
MNXR24365_i | H2O + dATP + an oxidized flavodoxin ⇌ ATP + a reduced flavodoxin | intracellular | - | - | -
MNXR24363_i | H2O + dCTP(3-) + an oxidized flavodoxin ⇌ a reduced flavodoxin + CTP(3-) | intracellular | - | - | -
MNXR24364_i | H2O + an oxidized flavodoxin + dUTP(3-) ⇌ UTP (3-) + a reduced flavodoxin | intracellular | - | - | -
MNXR14429_i | H(+) + 2 H(+) + UMP(2-) + 2 phosphate ⇌ UTP (3-) + 2 H2O | intracellular | 3.1.3.2, 3.6.1.29, 3.6.1.5 | - | -